modelSCE_PH20 (edkerk/pcSecYeastSpecies): Reactions with no subsystem (part 132 of 132)
Organism: Saccharomyces cerevisiae S288C
21264 reactions and 874 genes.

reaction | equation | compartment | EC | gene rule | PMID
r_YPL169C_peptide_translation | 2402 H2O + 1201 ATP + 1201 GTP + 35 Ala-tRNA(Ala) + 22 Arg-tRNA(Arg) + 53 Asn-tRNA(Asn) + 21 Asp-tRNA(Asp) + Cys-tRNA(Cys) + 42 Gln-tRNA(Gln) + 28 Glu-tRNA(Glu) + 26 Gly-tRNA(Gly) + 8 His-tRNA(His) + 34 Ile-tRNA(Ile) + 58 Leu-tRNA(Leu) + 36 Lys-tRNA(Lys) + 22 Met-tRNA(Met) + 28 Phe-tRNA(Phe) + 33 Pro-tRNA(Pro) + 59 Ser-tRNA(Ser) + 35 Thr-tRNA(Thr) + 7 Trp-tRNA(Trp) + 16 Tyr-tRNA(Tyr) + 36 Val-tRNA(Val) -> 2402 H+ + 2402 phosphate + 1201 ADP + 1201 GDP + 35 tRNA(Ala) + 22 tRNA(Arg) + 53 tRNA(Asn) + 21 tRNA(Asp) + tRNA(Cys) + 42 tRNA(Gln) + 28 tRNA(Glu) + 26 tRNA(Gly) + 8 tRNA(His) + 34 tRNA(Ile) + 58 tRNA(Leu) + 36 tRNA(Lys) + 22 tRNA(Met) + 28 tRNA(Phe) + 33 tRNA(Pro) + 59 tRNA(Ser) + 35 tRNA(Thr) + 7 tRNA(Trp) + 16 tRNA(Tyr) + 36 tRNA(Val) + YPL169C_peptide | cytoplasm | - | - | -
r_YPL198W_peptide_translation | 982 H2O + 491 ATP + 491 GTP + 23 Ala-tRNA(Ala) + 15 Arg-tRNA(Arg) + 14 Asn-tRNA(Asn) + 4 Asp-tRNA(Asp) + 12 Gln-tRNA(Gln) + 16 Glu-tRNA(Glu) + 15 Gly-tRNA(Gly) + 4 His-tRNA(His) + 22 Ile-tRNA(Ile) + 20 Leu-tRNA(Leu) + 29 Lys-tRNA(Lys) + 3 Met-tRNA(Met) + 10 Phe-tRNA(Phe) + 11 Pro-tRNA(Pro) + 11 Ser-tRNA(Ser) + 11 Thr-tRNA(Thr) + 2 Trp-tRNA(Trp) + 10 Tyr-tRNA(Tyr) + 13 Val-tRNA(Val) -> 982 H+ + 982 phosphate + 491 ADP + 491 GDP + 23 tRNA(Ala) + 15 tRNA(Arg) + 14 tRNA(Asn) + 4 tRNA(Asp) + 12 tRNA(Gln) + 16 tRNA(Glu) + 15 tRNA(Gly) + 4 tRNA(His) + 22 tRNA(Ile) + 20 tRNA(Leu) + 29 tRNA(Lys) + 3 tRNA(Met) + 10 tRNA(Phe) + 11 tRNA(Pro) + 11 tRNA(Ser) + 11 tRNA(Thr) + 2 tRNA(Trp) + 10 tRNA(Tyr) + 13 tRNA(Val) + YPL198W_peptide | cytoplasm | - | - | -
r_YPL211W_peptide_translation | 730 H2O + 365 ATP + 365 GTP + 12 Ala-tRNA(Ala) + 9 Arg-tRNA(Arg) + 7 Asn-tRNA(Asn) + 9 Asp-tRNA(Asp) + Cys-tRNA(Cys) + 4 Gln-tRNA(Gln) + 10 Glu-tRNA(Glu) + 13 Gly-tRNA(Gly) + 7 His-tRNA(His) + 10 Ile-tRNA(Ile) + 17 Leu-tRNA(Leu) + 15 Lys-tRNA(Lys) + 7 Met-tRNA(Met) + 10 Phe-tRNA(Phe) + 8 Pro-tRNA(Pro) + 9 Ser-tRNA(Ser) + 11 Thr-tRNA(Thr) + Trp-tRNA(Trp) + 6 Tyr-tRNA(Tyr) + 16 Val-tRNA(Val) -> 730 H+ + 730 phosphate + 365 ADP + 365 GDP + 12 tRNA(Ala) + 9 tRNA(Arg) + 7 tRNA(Asn) + 9 tRNA(Asp) + tRNA(Cys) + 4 tRNA(Gln) + 10 tRNA(Glu) + 13 tRNA(Gly) + 7 tRNA(His) + 10 tRNA(Ile) + 17 tRNA(Leu) + 15 tRNA(Lys) + 7 tRNA(Met) + 10 tRNA(Phe) + 8 tRNA(Pro) + 9 tRNA(Ser) + 11 tRNA(Thr) + tRNA(Trp) + 6 tRNA(Tyr) + 16 tRNA(Val) + YPL211W_peptide | cytoplasm | - | - | -
r_YPL217C_peptide_translation | 4738 H2O + 2369 ATP + 2369 GTP + 69 Ala-tRNA(Ala) + 75 Arg-tRNA(Arg) + 51 Asn-tRNA(Asn) + 88 Asp-tRNA(Asp) + 6 Cys-tRNA(Cys) + 41 Gln-tRNA(Gln) + 118 Glu-tRNA(Glu) + 75 Gly-tRNA(Gly) + 23 His-tRNA(His) + 63 Ile-tRNA(Ile) + 82 Leu-tRNA(Leu) + 123 Lys-tRNA(Lys) + 34 Met-tRNA(Met) + 53 Phe-tRNA(Phe) + 54 Pro-tRNA(Pro) + 62 Ser-tRNA(Ser) + 66 Thr-tRNA(Thr) + 11 Trp-tRNA(Trp) + 29 Tyr-tRNA(Tyr) + 61 Val-tRNA(Val) -> 4738 H+ + 4738 phosphate + 2369 ADP + 2369 GDP + 69 tRNA(Ala) + 75 tRNA(Arg) + 51 tRNA(Asn) + 88 tRNA(Asp) + 6 tRNA(Cys) + 41 tRNA(Gln) + 118 tRNA(Glu) + 75 tRNA(Gly) + 23 tRNA(His) + 63 tRNA(Ile) + 82 tRNA(Leu) + 123 tRNA(Lys) + 34 tRNA(Met) + 53 tRNA(Phe) + 54 tRNA(Pro) + 62 tRNA(Ser) + 66 tRNA(Thr) + 11 tRNA(Trp) + 29 tRNA(Tyr) + 61 tRNA(Val) + YPL217C_peptide | cytoplasm | - | - | -
r_YPL220W_peptide_translation | 874 H2O + 437 ATP + 437 GTP + 9 Ala-tRNA(Ala) + 9 Arg-tRNA(Arg) + 14 Asn-tRNA(Asn) + 12 Asp-tRNA(Asp) + 4 Cys-tRNA(Cys) + 8 Gln-tRNA(Gln) + 9 Glu-tRNA(Glu) + 10 Gly-tRNA(Gly) + 2 His-tRNA(His) + 8 Ile-tRNA(Ile) + 25 Leu-tRNA(Leu) + 28 Lys-tRNA(Lys) + 7 Met-tRNA(Met) + 10 Phe-tRNA(Phe) + 9 Pro-tRNA(Pro) + 19 Ser-tRNA(Ser) + 6 Thr-tRNA(Thr) + Trp-tRNA(Trp) + 5 Tyr-tRNA(Tyr) + 23 Val-tRNA(Val) -> 874 H+ + 874 phosphate + 437 ADP + 437 GDP + 9 tRNA(Ala) + 9 tRNA(Arg) + 14 tRNA(Asn) + 12 tRNA(Asp) + 4 tRNA(Cys) + 8 tRNA(Gln) + 9 tRNA(Glu) + 10 tRNA(Gly) + 2 tRNA(His) + 8 tRNA(Ile) + 25 tRNA(Leu) + 28 tRNA(Lys) + 7 tRNA(Met) + 10 tRNA(Phe) + 9 tRNA(Pro) + 19 tRNA(Ser) + 6 tRNA(Thr) + tRNA(Trp) + 5 tRNA(Tyr) + 23 tRNA(Val) + YPL220W_peptide | cytoplasm | - | - | -
r_YPL249C_A_peptide_translation | 406 H2O + 203 ATP + 203 GTP + 12 Ala-tRNA(Ala) + 12 Arg-tRNA(Arg) + 5 Asn-tRNA(Asn) + Asp-tRNA(Asp) + Gln-tRNA(Gln) + 5 Glu-tRNA(Glu) + 7 Gly-tRNA(Gly) + His-tRNA(His) + 8 Ile-tRNA(Ile) + 6 Leu-tRNA(Leu) + 14 Lys-tRNA(Lys) + 4 Met-tRNA(Met) + 2 Phe-tRNA(Phe) + 3 Pro-tRNA(Pro) + 7 Ser-tRNA(Ser) + 5 Thr-tRNA(Thr) + 2 Tyr-tRNA(Tyr) + 6 Val-tRNA(Val) -> 406 H+ + 406 phosphate + 203 ADP + 203 GDP + 12 tRNA(Ala) + 12 tRNA(Arg) + 5 tRNA(Asn) + tRNA(Asp) + tRNA(Gln) + 5 tRNA(Glu) + 7 tRNA(Gly) + tRNA(His) + 8 tRNA(Ile) + 6 tRNA(Leu) + 14 tRNA(Lys) + 4 tRNA(Met) + 2 tRNA(Phe) + 3 tRNA(Pro) + 7 tRNA(Ser) + 5 tRNA(Thr) + 2 tRNA(Tyr) + 6 tRNA(Val) + YPL249C_A_peptide | cytoplasm | - | - | -
r_YPR016C_peptide_translation | 986 H2O + 493 ATP + 493 GTP + 14 Ala-tRNA(Ala) + 13 Arg-tRNA(Arg) + 13 Asn-tRNA(Asn) + 12 Asp-tRNA(Asp) + 4 Cys-tRNA(Cys) + 13 Gln-tRNA(Gln) + 18 Glu-tRNA(Glu) + 20 Gly-tRNA(Gly) + 4 His-tRNA(His) + 16 Ile-tRNA(Ile) + 26 Leu-tRNA(Leu) + 2 Lys-tRNA(Lys) + 4 Met-tRNA(Met) + 6 Phe-tRNA(Phe) + 8 Pro-tRNA(Pro) + 22 Ser-tRNA(Ser) + 20 Thr-tRNA(Thr) + 6 Tyr-tRNA(Tyr) + 25 Val-tRNA(Val) -> 986 H+ + 986 phosphate + 493 ADP + 493 GDP + 14 tRNA(Ala) + 13 tRNA(Arg) + 13 tRNA(Asn) + 12 tRNA(Asp) + 4 tRNA(Cys) + 13 tRNA(Gln) + 18 tRNA(Glu) + 20 tRNA(Gly) + 4 tRNA(His) + 16 tRNA(Ile) + 26 tRNA(Leu) + 2 tRNA(Lys) + 4 tRNA(Met) + 6 tRNA(Phe) + 8 tRNA(Pro) + 22 tRNA(Ser) + 20 tRNA(Thr) + 6 tRNA(Tyr) + 25 tRNA(Val) + YPR016C_peptide | cytoplasm | - | - | -
r_YPR043W_peptide_translation | 374 H2O + 187 ATP + 187 GTP + 11 Ala-tRNA(Ala) + 10 Arg-tRNA(Arg) + Asp-tRNA(Asp) + 5 Cys-tRNA(Cys) + 3 Gln-tRNA(Gln) + 3 Glu-tRNA(Glu) + 9 Gly-tRNA(Gly) + His-tRNA(His) + 4 Ile-tRNA(Ile) + 3 Leu-tRNA(Leu) + 11 Lys-tRNA(Lys) + 3 Met-tRNA(Met) + Phe-tRNA(Phe) + 6 Ser-tRNA(Ser) + 9 Thr-tRNA(Thr) + Trp-tRNA(Trp) + 4 Tyr-tRNA(Tyr) + 8 Val-tRNA(Val) -> 374 H+ + 374 phosphate + 187 ADP + 187 GDP + 11 tRNA(Ala) + 10 tRNA(Arg) + tRNA(Asp) + 5 tRNA(Cys) + 3 tRNA(Gln) + 3 tRNA(Glu) + 9 tRNA(Gly) + tRNA(His) + 4 tRNA(Ile) + 3 tRNA(Leu) + 11 tRNA(Lys) + 3 tRNA(Met) + tRNA(Phe) + 6 tRNA(Ser) + 9 tRNA(Thr) + tRNA(Trp) + 4 tRNA(Tyr) + 8 tRNA(Val) + YPR043W_peptide | cytoplasm | - | - | -
r_YPR102C_peptide_translation | 702 H2O + 351 ATP + 351 GTP + 9 Ala-tRNA(Ala) + 16 Arg-tRNA(Arg) + 7 Asn-tRNA(Asn) + 11 Asp-tRNA(Asp) + Cys-tRNA(Cys) + 6 Gln-tRNA(Gln) + 10 Glu-tRNA(Glu) + 15 Gly-tRNA(Gly) + 3 His-tRNA(His) + 10 Ile-tRNA(Ile) + 11 Leu-tRNA(Leu) + 17 Lys-tRNA(Lys) + 5 Met-tRNA(Met) + 7 Phe-tRNA(Phe) + 5 Pro-tRNA(Pro) + 10 Ser-tRNA(Ser) + 11 Thr-tRNA(Thr) + Trp-tRNA(Trp) + 5 Tyr-tRNA(Tyr) + 15 Val-tRNA(Val) -> 702 H+ + 702 phosphate + 351 ADP + 351 GDP + 9 tRNA(Ala) + 16 tRNA(Arg) + 7 tRNA(Asn) + 11 tRNA(Asp) + tRNA(Cys) + 6 tRNA(Gln) + 10 tRNA(Glu) + 15 tRNA(Gly) + 3 tRNA(His) + 10 tRNA(Ile) + 11 tRNA(Leu) + 17 tRNA(Lys) + 5 tRNA(Met) + 7 tRNA(Phe) + 5 tRNA(Pro) + 10 tRNA(Ser) + 11 tRNA(Thr) + tRNA(Trp) + 5 tRNA(Tyr) + 15 tRNA(Val) + YPR102C_peptide | cytoplasm | - | - | -
r_YPR103W_peptide_translation | 1154 H2O + 577 ATP + 577 GTP + 25 Ala-tRNA(Ala) + 13 Arg-tRNA(Arg) + 12 Asn-tRNA(Asn) + 17 Asp-tRNA(Asp) + 5 Cys-tRNA(Cys) + 13 Gln-tRNA(Gln) + 15 Glu-tRNA(Glu) + 27 Gly-tRNA(Gly) + 7 His-tRNA(His) + 16 Ile-tRNA(Ile) + 23 Leu-tRNA(Leu) + 14 Lys-tRNA(Lys) + 5 Met-tRNA(Met) + 12 Phe-tRNA(Phe) + 8 Pro-tRNA(Pro) + 22 Ser-tRNA(Ser) + 16 Thr-tRNA(Thr) + 6 Trp-tRNA(Trp) + 12 Tyr-tRNA(Tyr) + 20 Val-tRNA(Val) -> 1154 H+ + 1154 phosphate + 577 ADP + 577 GDP + 25 tRNA(Ala) + 13 tRNA(Arg) + 12 tRNA(Asn) + 17 tRNA(Asp) + 5 tRNA(Cys) + 13 tRNA(Gln) + 15 tRNA(Glu) + 27 tRNA(Gly) + 7 tRNA(His) + 16 tRNA(Ile) + 23 tRNA(Leu) + 14 tRNA(Lys) + 5 tRNA(Met) + 12 tRNA(Phe) + 8 tRNA(Pro) + 22 tRNA(Ser) + 16 tRNA(Thr) + 6 tRNA(Trp) + 12 tRNA(Tyr) + 20 tRNA(Val) + YPR103W_peptide | cytoplasm | - | - | -
r_YPR108W_peptide_translation | 1722 H2O + 861 ATP + 861 GTP + 32 Ala-tRNA(Ala) + 16 Arg-tRNA(Arg) + 23 Asn-tRNA(Asn) + 24 Asp-tRNA(Asp) + 5 Cys-tRNA(Cys) + 16 Gln-tRNA(Gln) + 42 Glu-tRNA(Glu) + 18 Gly-tRNA(Gly) + 4 His-tRNA(His) + 22 Ile-tRNA(Ile) + 50 Leu-tRNA(Leu) + 38 Lys-tRNA(Lys) + 7 Met-tRNA(Met) + 14 Phe-tRNA(Phe) + 8 Pro-tRNA(Pro) + 33 Ser-tRNA(Ser) + 21 Thr-tRNA(Thr) + 3 Trp-tRNA(Trp) + 26 Tyr-tRNA(Tyr) + 28 Val-tRNA(Val) -> 1722 H+ + 1722 phosphate + 861 ADP + 861 GDP + 32 tRNA(Ala) + 16 tRNA(Arg) + 23 tRNA(Asn) + 24 tRNA(Asp) + 5 tRNA(Cys) + 16 tRNA(Gln) + 42 tRNA(Glu) + 18 tRNA(Gly) + 4 tRNA(His) + 22 tRNA(Ile) + 50 tRNA(Leu) + 38 tRNA(Lys) + 7 tRNA(Met) + 14 tRNA(Phe) + 8 tRNA(Pro) + 33 tRNA(Ser) + 21 tRNA(Thr) + 3 tRNA(Trp) + 26 tRNA(Tyr) + 28 tRNA(Val) + YPR108W_peptide | cytoplasm | - | - | -
r_YPR112C_peptide_translation | 3554 H2O + 1777 ATP + 1777 GTP + 61 Ala-tRNA(Ala) + 54 Arg-tRNA(Arg) + 52 Asn-tRNA(Asn) + 64 Asp-tRNA(Asp) + Cys-tRNA(Cys) + 37 Gln-tRNA(Gln) + 93 Glu-tRNA(Glu) + 45 Gly-tRNA(Gly) + 15 His-tRNA(His) + 38 Ile-tRNA(Ile) + 72 Leu-tRNA(Leu) + 95 Lys-tRNA(Lys) + 18 Met-tRNA(Met) + 45 Phe-tRNA(Phe) + 26 Pro-tRNA(Pro) + 61 Ser-tRNA(Ser) + 41 Thr-tRNA(Thr) + 3 Trp-tRNA(Trp) + 14 Tyr-tRNA(Tyr) + 53 Val-tRNA(Val) -> 3554 H+ + 3554 phosphate + 1777 ADP + 1777 GDP + 61 tRNA(Ala) + 54 tRNA(Arg) + 52 tRNA(Asn) + 64 tRNA(Asp) + tRNA(Cys) + 37 tRNA(Gln) + 93 tRNA(Glu) + 45 tRNA(Gly) + 15 tRNA(His) + 38 tRNA(Ile) + 72 tRNA(Leu) + 95 tRNA(Lys) + 18 tRNA(Met) + 45 tRNA(Phe) + 26 tRNA(Pro) + 61 tRNA(Ser) + 41 tRNA(Thr) + 3 tRNA(Trp) + 14 tRNA(Tyr) + 53 tRNA(Val) + YPR112C_peptide | cytoplasm | - | - | -
r_YPR132W_peptide_translation | 586 H2O + 293 ATP + 293 GTP + 9 Ala-tRNA(Ala) + 12 Arg-tRNA(Arg) + 10 Asn-tRNA(Asn) + 4 Asp-tRNA(Asp) + 2 Cys-tRNA(Cys) + 2 Gln-tRNA(Gln) + 7 Glu-tRNA(Glu) + 16 Gly-tRNA(Gly) + 2 His-tRNA(His) + 5 Ile-tRNA(Ile) + 13 Leu-tRNA(Leu) + 22 Lys-tRNA(Lys) + 2 Met-tRNA(Met) + 6 Phe-tRNA(Phe) + 6 Pro-tRNA(Pro) + 10 Ser-tRNA(Ser) + 2 Thr-tRNA(Thr) + 2 Trp-tRNA(Trp) + Tyr-tRNA(Tyr) + 13 Val-tRNA(Val) -> 586 H+ + 586 phosphate + 293 ADP + 293 GDP + 9 tRNA(Ala) + 12 tRNA(Arg) + 10 tRNA(Asn) + 4 tRNA(Asp) + 2 tRNA(Cys) + 2 tRNA(Gln) + 7 tRNA(Glu) + 16 tRNA(Gly) + 2 tRNA(His) + 5 tRNA(Ile) + 13 tRNA(Leu) + 22 tRNA(Lys) + 2 tRNA(Met) + 6 tRNA(Phe) + 6 tRNA(Pro) + 10 tRNA(Ser) + 2 tRNA(Thr) + 2 tRNA(Trp) + tRNA(Tyr) + 13 tRNA(Val) + YPR132W_peptide | cytoplasm | - | - | -
r_YPR137W_peptide_translation | 2298 H2O + 1149 ATP + 1149 GTP + 32 Ala-tRNA(Ala) + 34 Arg-tRNA(Arg) + 27 Asn-tRNA(Asn) + 42 Asp-tRNA(Asp) + 6 Cys-tRNA(Cys) + 18 Gln-tRNA(Gln) + 54 Glu-tRNA(Glu) + 38 Gly-tRNA(Gly) + 8 His-tRNA(His) + 35 Ile-tRNA(Ile) + 47 Leu-tRNA(Leu) + 51 Lys-tRNA(Lys) + 6 Met-tRNA(Met) + 24 Phe-tRNA(Phe) + 19 Pro-tRNA(Pro) + 47 Ser-tRNA(Ser) + 29 Thr-tRNA(Thr) + 8 Trp-tRNA(Trp) + 18 Tyr-tRNA(Tyr) + 31 Val-tRNA(Val) -> 2298 H+ + 2298 phosphate + 1149 ADP + 1149 GDP + 32 tRNA(Ala) + 34 tRNA(Arg) + 27 tRNA(Asn) + 42 tRNA(Asp) + 6 tRNA(Cys) + 18 tRNA(Gln) + 54 tRNA(Glu) + 38 tRNA(Gly) + 8 tRNA(His) + 35 tRNA(Ile) + 47 tRNA(Leu) + 51 tRNA(Lys) + 6 tRNA(Met) + 24 tRNA(Phe) + 19 tRNA(Pro) + 47 tRNA(Ser) + 29 tRNA(Thr) + 8 tRNA(Trp) + 18 tRNA(Tyr) + 31 tRNA(Val) + YPR137W_peptide | cytoplasm | - | - | -
r_YPR143W_peptide_translation | 1006 H2O + 503 ATP + 503 GTP + 21 Ala-tRNA(Ala) + 12 Arg-tRNA(Arg) + 14 Asn-tRNA(Asn) + 22 Asp-tRNA(Asp) + 6 Gln-tRNA(Gln) + 36 Glu-tRNA(Glu) + 10 Gly-tRNA(Gly) + 3 His-tRNA(His) + 13 Ile-tRNA(Ile) + 17 Leu-tRNA(Leu) + 41 Lys-tRNA(Lys) + 4 Met-tRNA(Met) + 5 Phe-tRNA(Phe) + 4 Pro-tRNA(Pro) + 23 Ser-tRNA(Ser) + 9 Thr-tRNA(Thr) + 2 Tyr-tRNA(Tyr) + 9 Val-tRNA(Val) -> 1006 H+ + 1006 phosphate + 503 ADP + 503 GDP + 21 tRNA(Ala) + 12 tRNA(Arg) + 14 tRNA(Asn) + 22 tRNA(Asp) + 6 tRNA(Gln) + 36 tRNA(Glu) + 10 tRNA(Gly) + 3 tRNA(His) + 13 tRNA(Ile) + 17 tRNA(Leu) + 41 tRNA(Lys) + 4 tRNA(Met) + 5 tRNA(Phe) + 4 tRNA(Pro) + 23 tRNA(Ser) + 9 tRNA(Thr) + 2 tRNA(Tyr) + 9 tRNA(Val) + YPR143W_peptide | cytoplasm | - | - | -
r_YPR144C_peptide_translation | 2214 H2O + 1107 ATP + 1107 GTP + 33 Ala-tRNA(Ala) + 15 Arg-tRNA(Arg) + 36 Asn-tRNA(Asn) + 29 Asp-tRNA(Asp) + 3 Cys-tRNA(Cys) + 19 Gln-tRNA(Gln) + 39 Glu-tRNA(Glu) + 13 Gly-tRNA(Gly) + 15 His-tRNA(His) + 34 Ile-tRNA(Ile) + 75 Leu-tRNA(Leu) + 41 Lys-tRNA(Lys) + 13 Met-tRNA(Met) + 37 Phe-tRNA(Phe) + 27 Pro-tRNA(Pro) + 46 Ser-tRNA(Ser) + 24 Thr-tRNA(Thr) + 7 Trp-tRNA(Trp) + 20 Tyr-tRNA(Tyr) + 27 Val-tRNA(Val) -> 2214 H+ + 2214 phosphate + 1107 ADP + 1107 GDP + 33 tRNA(Ala) + 15 tRNA(Arg) + 36 tRNA(Asn) + 29 tRNA(Asp) + 3 tRNA(Cys) + 19 tRNA(Gln) + 39 tRNA(Glu) + 13 tRNA(Gly) + 15 tRNA(His) + 34 tRNA(Ile) + 75 tRNA(Leu) + 41 tRNA(Lys) + 13 tRNA(Met) + 37 tRNA(Phe) + 27 tRNA(Pro) + 46 tRNA(Ser) + 24 tRNA(Thr) + 7 tRNA(Trp) + 20 tRNA(Tyr) + 27 tRNA(Val) + YPR144C_peptide | cytoplasm | - | - | -
translate_dummyER | 52.7012 Ala-tRNA(Ala) + 18.4592 Arg-tRNA(Arg) + 11.682 Asn-tRNA(Asn) + 34.1731 Asp-tRNA(Asp) + 0.758126 Cys-tRNA(Cys) + 12.107 Gln-tRNA(Gln) + 34.667 Glu-tRNA(Glu) + 33.3575 Gly-tRNA(Gly) + 7.61572 His-tRNA(His) + 22.135 Ile-tRNA(Ile) + 34.0467 Leu-tRNA(Leu) + 32.8751 Lys-tRNA(Lys) + 5.82379 Met-tRNA(Met) + 15.3808 Phe-tRNA(Phe) + 18.9187 Pro-tRNA(Pro) + 21.2964 Ser-tRNA(Ser) + 21.9857 Thr-tRNA(Thr) + 3.26224 Trp-tRNA(Trp) + 11.7165 Tyr-tRNA(Tyr) + 30.394 Val-tRNA(Val) -> 52.7012 tRNA(Ala) + 18.4592 tRNA(Arg) + 11.682 tRNA(Asn) + 34.1731 tRNA(Asp) + 0.758126 tRNA(Cys) + 12.107 tRNA(Gln) + 34.667 tRNA(Glu) + 33.3575 tRNA(Gly) + 7.61572 tRNA(His) + 22.135 tRNA(Ile) + 34.0467 tRNA(Leu) + 32.8751 tRNA(Lys) + 5.82379 tRNA(Met) + 15.3808 tRNA(Phe) + 18.9187 tRNA(Pro) + 21.2964 tRNA(Ser) + 21.9857 tRNA(Thr) + 3.26224 tRNA(Trp) + 11.7165 tRNA(Tyr) + 30.394 tRNA(Val) + dummyER_peptide | cytoplasm | - | - | -
dummyER_co_translation_TC_sec_SRPC_complex: dummyER signal peptide recognition | dummyER_peptide -> dummyER_translocate_1 | cytoplasm | - | - | -
dummyER_co_translation_TC_sec_SRC_complex: dummyER signal peptide recognition | dummyER_translocate_1 -> dummyER_translocate_2 | cytoplasm | - | - | -
dummyER_co_translation_TC_sec_SEC61C_complex: Biding of dummyER-SRPC-SRC to the translocator SEC61C SRCPC and SRC dissociation | 2 H2O + 2 GTP + dummyER_translocate_2 -> H+ + 2 phosphate + 2 GDP + dummyER_translocate_3 | cytoplasm | - | - | -
dummyER_co_translation_TC_sec_SSH1C_complex: Biding of dummyER-SRPC-SRC to the translocator SEC61C alternative SRCPC and SRC dissociation | 2 H2O + 2 GTP + dummyER_translocate_2 -> H+ + 2 phosphate + 2 GDP + dummyER_translocate_3 | cytoplasm | - | - | -
translate_dummy | 52.7012 Ala-tRNA(Ala) + 18.4592 Arg-tRNA(Arg) + 11.682 Asn-tRNA(Asn) + 34.1731 Asp-tRNA(Asp) + 0.758126 Cys-tRNA(Cys) + 12.107 Gln-tRNA(Gln) + 34.667 Glu-tRNA(Glu) + 33.3575 Gly-tRNA(Gly) + 7.61572 His-tRNA(His) + 22.135 Ile-tRNA(Ile) + 34.0467 Leu-tRNA(Leu) + 32.8751 Lys-tRNA(Lys) + 5.82379 Met-tRNA(Met) + 15.3808 Phe-tRNA(Phe) + 18.9187 Pro-tRNA(Pro) + 21.2964 Ser-tRNA(Ser) + 21.9857 Thr-tRNA(Thr) + 3.26224 Trp-tRNA(Trp) + 11.7165 Tyr-tRNA(Tyr) + 30.394 Val-tRNA(Val) -> 52.7012 tRNA(Ala) + 18.4592 tRNA(Arg) + 11.682 tRNA(Asn) + 34.1731 tRNA(Asp) + 0.758126 tRNA(Cys) + 12.107 tRNA(Gln) + 34.667 tRNA(Glu) + 33.3575 tRNA(Gly) + 7.61572 tRNA(His) + 22.135 tRNA(Ile) + 34.0467 tRNA(Leu) + 32.8751 tRNA(Lys) + 5.82379 tRNA(Met) + 15.3808 tRNA(Phe) + 18.9187 tRNA(Pro) + 21.2964 tRNA(Ser) + 21.9857 tRNA(Thr) + 3.26224 tRNA(Trp) + 11.7165 tRNA(Tyr) + 30.394 tRNA(Val) + dummy | cytoplasm | - | - | -
PH20_co_translation_TC_sec_SRPC_complex: PH20 signal peptide recognition | PH20_peptide -> PH20_translocate_1 | cytoplasm | - | - | -
PH20_co_translation_TC_sec_SRC_complex: PH20 signal peptide recognition | PH20_translocate_1 -> PH20_translocate_2 | cytoplasm | - | - | -
PH20_co_translation_TC_sec_SEC61C_complex: Biding of PH20-SRPC-SRC to the translocator SEC61C SRCPC and SRC dissociation | 2 H2O + 2 GTP + PH20_translocate_2 -> H+ + 2 phosphate + 2 GDP + PH20_translocate_3 | cytoplasm | - | - | -
PH20_co_translation_TC_sec_SSH1C_complex: Biding of PH20-SRPC-SRC to the translocator SEC61C alternative SRCPC and SRC dissociation | 2 H2O + 2 GTP + PH20_translocate_2 -> H+ + 2 phosphate + 2 GDP + PH20_translocate_3 | cytoplasm | - | - | -
PH20_ERNG_NG_sec_OSTC_complex: PH20_ERNG_NG_OSTC_complex ER N-glycosylation | 6 Glucose(3)Mannose(9)GlucoseNAc(2)-PP-dolichol + PH20 -> 6 dolichyl phosphate + PH20_G3M9 | endoplasmic reticulum | - | - | -
PH20_ERNG_FLI_NG_sec_Cwh41p_complex: PH20_ERNG_FLI_NG_Cwh41p_complex ER Glycan trimming I | 6 H2O + PH20_G3M9 -> 6 D-glucose + PH20_G2M9 | endoplasmic reticulum | - | - | -
PH20_ERNG_FLII_NG_sec_Rot2p_complex: PH20_ERNG_FLII_NG_Rot2p_complex ER Glycan trimming II | 6 H2O + PH20_G2M9 -> 6 D-glucose + PH20_G1M9 | endoplasmic reticulum | - | - | -
PH20_ERNG_FLIII_NG_sec_Rot2p_complex: PH20_ERNG_FLIII_NG_Rot2p_complex ER Glycan trimming III | 6 H2O + PH20_G1M9 -> 6 D-glucose + PH20_M9 | endoplasmic reticulum | - | - | -
PH20_ERNG_FLIV_NG_sec_Mns1p_complex: PH20_ERNG_FLIV_NG_Mns1p_complex ER demanosylation I | 6 H2O + PH20_M9 -> 6 D-mannose + PH20_M8 | endoplasmic reticulum | - | - | -
PH20_COPII_normal_ERGL1A_sec_Sec12p_Sar1p_Sec23p_Sec24p_Erv29p_Bet1p_Bos1p_complex: PH20_M8_s_COPII_normal_ERGL1A_sec_Sec12p_Sar1p_Sec23p_Sec24p_Erv29p_Bet1p_Bos1p_complex Pre budding complex forming for soluble proteins | H2O + GTP + PH20_M8 -> H+ + phosphate + GDP + PH20_M8_COP_coated | endoplasmic reticulum | - | - | -
PH20_misfold_ERAD_sec_Kar2p_complex: PH20 M9 ERAD misfold sec Kar2p complex | 14 H2O + 14 ATP + PH20_M9 -> 14 H+ + 14 phosphate + 14 ADP + PH20_M9_misf | endoplasmic reticulum | - | - | -
PH20_ERAD2B: PH20 M9 ERAD2B | PH20_M9_misf -> PH20_M9_misf_G1 | endoplasmic reticulum | - | - | -
PH20_ERAD3A_sec_Mns1p_complex: PH20_M9_ER demanosylation_s_ERAD3A_sec_Mns1p_complex | 6 H2O + PH20_M9_misf_G1 -> 6 D-mannose + PH20_M9_misf_G2 | endoplasmic reticulum | - | - | -
PH20_ERAD4A_sec_Mnl1p_Pdi1p_complex: PH20_M9_ERNG_FL_NG_Htm1p_Pdi1P complex ER demanosylation | 6 H2O + PH20_M9_misf_G2 -> 6 D-mannose + PH20_M9_misf_G3 | endoplasmic reticulum | - | - | -
PH20_ERAD5B: PH20 M9 GPImisfoldII | PH20_M9_misf_G3 -> PH20_M9_misf_G4 | endoplasmic reticulum | - | - | -
PH20_ERADL_sec_Cue1p_Ubc6p_Ubc7p_Yos9p_Hrd1p_Hrd3p_Der1p_Usa1p_complex: PH20_M9_Survaliancecplx formation of misfoled protein_Yos9p_Hrd3p_Hrd1p_Usa1p_Der1p | PH20_M9_misf_G4 -> PH20_M9_misf_G5 | endoplasmic reticulum | - | - | -
PH20_cycle_accumulation: PH20 M9 cycle accumulation | PH20_M9_misf -> PH20_M9_misf2 | endoplasmic reticulum | - | - | -
PH20_cycle_accumulation_sec_acc_Kar2p_complex: PH20 M9 cycle accumulation sec acc kar2p complex | 140 H2O + 140 ATP + PH20_M9_misf2 -> 140 H+ + 140 phosphate + 140 ADP + PH20_M9_misfolding_acc | endoplasmic reticulum | - | - | -
r_PH20_peptide_translation | 2182 H2O + 1091 ATP + 1091 GTP + 41 Ala-tRNA(Ala) + 18 Arg-tRNA(Arg) + 30 Asn-tRNA(Asn) + 31 Asp-tRNA(Asp) + 12 Cys-tRNA(Cys) + 19 Gln-tRNA(Gln) + 34 Glu-tRNA(Glu) + 27 Gly-tRNA(Gly) + 5 His-tRNA(His) + 34 Ile-tRNA(Ile) + 50 Leu-tRNA(Leu) + 33 Lys-tRNA(Lys) + 10 Met-tRNA(Met) + 28 Phe-tRNA(Phe) + 31 Pro-tRNA(Pro) + 38 Ser-tRNA(Ser) + 33 Thr-tRNA(Thr) + 11 Trp-tRNA(Trp) + 23 Tyr-tRNA(Tyr) + 37 Val-tRNA(Val) -> 2182 H+ + 2182 phosphate + 1091 ADP + 1091 GDP + 41 tRNA(Ala) + 18 tRNA(Arg) + 30 tRNA(Asn) + 31 tRNA(Asp) + 12 tRNA(Cys) + 19 tRNA(Gln) + 34 tRNA(Glu) + 27 tRNA(Gly) + 5 tRNA(His) + 34 tRNA(Ile) + 50 tRNA(Leu) + 33 tRNA(Lys) + 10 tRNA(Met) + 28 tRNA(Phe) + 31 tRNA(Pro) + 38 tRNA(Ser) + 33 tRNA(Thr) + 11 tRNA(Trp) + 23 tRNA(Tyr) + 37 tRNA(Val) + PH20_peptide | cytoplasm | - | - | -